# Metabolic pathways - Escherichia coli O44:H18 042 (EAEC) (part 4 of 10)
KEGG pathway elo01100
Organism: Escherichia coli O44:H18 042 (EAEC) (Prokaryotes > Bacteria > Enterobacteria > Escherichia)
Derived from the reference map by orthology, which does not show that the pathway is active here.

[Adenine ribonucleotide degradation, AMP => Urate (module M00958, complete in this genome)]
2. IMP <=> Inosine. IMP + H2O <=> Inosine + Orthophosphate (R01126, EC 3.1.3.5, 3.1.3.-). Catalysed by 5'-nucleotidase: nagD (EC042_0703); 5'/3'-nucleotidase: surE (EC042_2938); 5'-nucleotidase / UDP-sugar diphosphatase: ushA (EC042_0520); GMP/IMP 5'-nucleotidase: EC042_3660.
3. From the substrate of step 1: AMP <=> Adenosine. AMP + H2O <=> Adenosine + Orthophosphate (R00183, EC 3.1.3.5). Catalysed by 5'-nucleotidase: nagD; 5'/3'-nucleotidase: surE; 5'-nucleotidase / UDP-sugar diphosphatase: ushA.
4. Adenosine <=> Inosine. Adenosine + H2O <=> Inosine + Ammonia (R01560, EC 3.5.4.4). Catalysed by adenosine deaminase: add (EC042_1791); purine-nucleoside/S-methyl-5'-thioadenosine phosphorylase / adenosine deaminase: EC042_2795.
5. Inosine <=> Hypoxanthine. Inosine + Orthophosphate <=> Hypoxanthine + alpha-D-Ribose 1-phosphate (R01863, EC 2.4.2.1). Catalysed by purine-nucleoside phosphorylase: deoD (EC042_4881); purine-nucleoside/S-methyl-5'-thioadenosine phosphorylase / adenosine deaminase: EC042_2795; purine/pyrimidine-nucleoside phosphorylase: EC042_0424.
6. Hypoxanthine <=> Xanthine. Hypoxanthine + NAD+ + H2O <=> Xanthine + NADH + H+ (R01768, EC 1.17.1.4). Catalysed by xanthine dehydrogenase molybdenum-binding subunit: xdhA (EC042_3077); xanthine dehydrogenase YagR molybdenum-binding subunit: EC042_0314; xanthine dehydrogenase YagS FAD-binding subunit: EC042_0315; xanthine dehydrogenase FAD-binding subunit: xdhB (EC042_3078); xanthine dehydrogenase iron-sulfur-binding subunit: xdhC (EC042_3079); xanthine dehydrogenase YagT iron-sulfur-binding subunit: EC042_0316.
7. Xanthine <=> Urate. Xanthine + NAD+ + H2O <=> Urate + NADH + H+ (R02103, EC 1.17.1.4). Catalysed by xanthine dehydrogenase molybdenum-binding subunit: xdhA; xanthine dehydrogenase YagR molybdenum-binding subunit: EC042_0314; xanthine dehydrogenase YagS FAD-binding subunit: EC042_0315; xanthine dehydrogenase FAD-binding subunit: xdhB; xanthine dehydrogenase iron-sulfur-binding subunit: xdhC; xanthine dehydrogenase YagT iron-sulfur-binding subunit: EC042_0316.

[Ornithine biosynthesis, glutamate => ornithine (module M00028, complete in this genome)]
1. L-Glutamate <=> N-Acetyl-L-glutamate. Acetyl-CoA + L-Glutamate <=> CoA + N-Acetyl-L-glutamate (R00259, EC 2.3.1.1). Catalysed by amino-acid N-acetyltransferase: argA (EC042_3014).
2. N-Acetyl-L-glutamate <=> N-Acetyl-L-glutamate 5-phosphate. ATP + N-Acetyl-L-glutamate <=> ADP + N-Acetyl-L-glutamate 5-phosphate (R02649, EC 2.7.2.8). Catalysed by acetylglutamate kinase: argB (EC042_4334).
3. N-Acetyl-L-glutamate 5-phosphate <=> N-Acetyl-L-glutamate 5-semialdehyde. N-Acetyl-L-glutamate 5-semialdehyde + Orthophosphate + NADP+ <=> N-Acetyl-L-glutamate 5-phosphate + NADPH + H+ (R03443, EC 1.2.1.38). Catalysed by N-acetyl-gamma-glutamyl-phosphate reductase: argC (EC042_4333).
4. N-Acetyl-L-glutamate 5-semialdehyde <=> N-Acetylornithine. N-Acetylornithine + 2-Oxoglutarate <=> N-Acetyl-L-glutamate 5-semialdehyde + L-Glutamate (R02283, EC 2.6.1.11). Catalysed by acetylornithine/N-succinyldiaminopimelate aminotransferase: argD.
5. N-Acetylornithine <=> L-Ornithine. N-Acetylornithine + H2O <=> Acetate + L-Ornithine (R00669, EC 3.5.1.16). Catalysed by acetylornithine deacetylase: argE (EC042_4332).

[GABA biosynthesis, prokaryotes, putrescine => GABA (module M00136, complete in this genome)]
1. Putrescine <=> gamma-L-Glutamylputrescine. ATP + L-Glutamate + Putrescine <=> ADP + Orthophosphate + gamma-L-Glutamylputrescine (R07414, EC 6.3.1.11). Catalysed by gamma-glutamylputrescine synthase: puuA (EC042_1425).
2. gamma-L-Glutamylputrescine <=> gamma-Glutamyl-gamma-aminobutyraldehyde. gamma-L-Glutamylputrescine + H2O + Oxygen <=> gamma-Glutamyl-gamma-aminobutyraldehyde + Ammonia + Hydrogen peroxide (R07415, EC 1.4.3.-). Catalysed by gamma-glutamylputrescine oxidase: puuB (EC042_1429).
3. gamma-Glutamyl-gamma-aminobutyraldehyde <=> 4-(L-gamma-Glutamylamino)butanoate. gamma-Glutamyl-gamma-aminobutyraldehyde + NAD+ + H2O <=> 4-(L-gamma-Glutamylamino)butanoate + NADH + H+ (R07417, EC 1.2.1.99). Catalysed by 4-(gamma-glutamylamino)butanal dehydrogenase: puuC (EC042_1428). Alternatively: gamma-Glutamyl-gamma-aminobutyraldehyde + NADP+ + H2O <=> 4-(L-gamma-Glutamylamino)butanoate + NADPH + H+ (R07418, EC 1.2.1.99). Catalysed by 4-(gamma-glutamylamino)butanal dehydrogenase: puuC.
4. 4-(L-gamma-Glutamylamino)butanoate <=> 4-Aminobutanoate. 4-(L-gamma-Glutamylamino)butanoate + H2O <=> 4-Aminobutanoate + L-Glutamate (R07419, EC 3.5.1.94). Catalysed by gamma-glutamyl-gamma-aminobutyrate hydrolase: puuD (EC042_1426).

[Glucuronate degradation, glucuronate => pyruvate + glyceraldehyde-3P (module M00061, complete in this genome)]
1. D-Glucuronate <=> D-Fructuronate (R01482, EC 5.3.1.12). Catalysed by glucuronate isomerase: uxaC (EC042_3386).
2. D-Fructuronate <=> D-Mannonate. D-Mannonate + NAD+ <=> D-Fructuronate + NADH + H+ (R02454, EC 1.1.1.57). Catalysed by fructuronate reductase: EC042_1674, uxuB (EC042_4828).
3. D-Mannonate <=> 2-Dehydro-3-deoxy-D-gluconate. D-Mannonate <=> 2-Dehydro-3-deoxy-D-gluconate + H2O (R05606, EC 4.2.1.8). Catalysed by mannonate dehydratase: uxuA (EC042_4827); mannonate dehydratase: rspA (EC042_1728).
4. 2-Dehydro-3-deoxy-D-gluconate <=> 2-Dehydro-3-deoxy-6-phospho-D-gluconate. ATP + 2-Dehydro-3-deoxy-D-gluconate <=> ADP + 2-Dehydro-3-deoxy-6-phospho-D-gluconate (R01541, EC 2.7.1.45). Catalysed by 2-dehydro-3-deoxygluconokinase: kdgK (EC042_3821).
5. 2-Dehydro-3-deoxy-6-phospho-D-gluconate <=> Pyruvate + D-Glyceraldehyde 3-phosphate. 2-Dehydro-3-deoxy-6-phospho-D-gluconate <=> D-Glyceraldehyde 3-phosphate + Pyruvate (R05605, EC 4.1.2.14). Catalysed by 2-dehydro-3-deoxyphosphogluconate aldolase / (4S)-4-hydroxy-2-oxoglutarate aldolase: eda (EC042_2017).

[ADP-LDmanHep biosynthesis, sedoheptulose-7P => ADP-LDmanHep (module M00064, complete in this genome)]
1. Sedoheptulose 7-phosphate <=> D-glycero-beta-D-manno-Heptose 7-phosphate (R05645, EC 5.3.1.28). Catalysed by D-sedoheptulose 7-phosphate isomerase: gmhA (EC042_0239).
2. D-glycero-beta-D-manno-Heptose 7-phosphate <=> D-glycero-beta-D-manno-Heptose 1,7-bisphosphate. ATP + D-glycero-beta-D-manno-Heptose 7-phosphate <=> ADP + D-glycero-beta-D-manno-Heptose 1,7-bisphosphate (R05646, EC 2.7.1.167). Catalysed by D-beta-D-heptose 7-phosphate kinase / D-beta-D-heptose 1-phosphate adenosyltransferase: hldE (EC042_3345).
3. D-glycero-beta-D-manno-Heptose 1,7-bisphosphate <=> D-glycero-beta-D-manno-Heptose 1-phosphate. D-glycero-beta-D-manno-Heptose 1,7-bisphosphate + H2O <=> D-glycero-beta-D-manno-Heptose 1-phosphate + Orthophosphate (R05647, EC 3.1.3.82). Catalysed by D-glycero-D-manno-heptose 1,7-bisphosphate phosphatase: gmhB (EC042_0199).
4. D-glycero-beta-D-manno-Heptose 1-phosphate <=> ADP-D-glycero-beta-D-manno-heptose. ATP + D-glycero-beta-D-manno-Heptose 1-phosphate <=> Diphosphate + ADP-D-glycero-beta-D-manno-heptose (R05644, EC 2.7.7.70). Catalysed by D-beta-D-heptose 7-phosphate kinase / D-beta-D-heptose 1-phosphate adenosyltransferase: hldE.
5. ADP-D-glycero-beta-D-manno-heptose <=> ADP-L-glycero-beta-D-manno-heptose (R05176, EC 5.1.3.20). Catalysed by ADP-L-glycero-D-manno-heptose 6-epimerase: rfaD (EC042_3929).

[NAD biosynthesis, aspartate => quinolinate => NAD (module M00115, complete in this genome)]
1. L-Aspartate <=> Iminoaspartate. L-Aspartate + Oxygen <=> Iminoaspartate + Hydrogen peroxide (R00481, EC 1.4.3.16). Catalysed by L-aspartate oxidase: nadB (EC042_2778).
2. Iminoaspartate <=> Quinolinate. Quinolinate + 2 H2O + Orthophosphate <=> Iminoaspartate + Glycerone phosphate (R04292, EC 2.5.1.72). Catalysed by quinolinate synthase: nadA (EC042_0770).
3. Quinolinate <=> Nicotinate D-ribonucleotide. Nicotinate D-ribonucleotide + Diphosphate + CO2 <=> Quinolinate + 5-Phospho-alpha-D-ribose 1-diphosphate (R03348, EC 2.4.2.19). Catalysed by nicotinate-nucleotide pyrophosphorylase (carboxylating): nadC (EC042_0108).
4. Nicotinate D-ribonucleotide <=> Deamino-NAD+. ATP + Nicotinate D-ribonucleotide <=> Diphosphate + Deamino-NAD+ (R03005, EC 2.7.7.1, 2.7.7.18). Catalysed by nicotinate-nucleotide adenylyltransferase: nadD (EC042_0674); HTH-type transcriptional regulator, transcriptional repressor of NAD biosynthesis genes: nadR (EC042_4887).
5. Deamino-NAD+ <=> NAD+. ATP + Deamino-NAD+ + Ammonia <=> AMP + Diphosphate + NAD+ (R00189, EC 6.3.1.5). Catalysed by NAD+ synthase: nadE (EC042_1905).

[Pantothenate biosynthesis, valine/L-aspartate => pantothenate (module M00119, complete in this genome)]
1. L-Valine <=> 3-Methyl-2-oxobutanoic acid. Reaction R01214 (ilvE), as in step 5 of module M00019.
2. 3-Methyl-2-oxobutanoic acid <=> 2-Dehydropantoate. 5,10-Methylenetetrahydrofolate + 3-Methyl-2-oxobutanoic acid + H2O <=> Tetrahydrofolate + 2-Dehydropantoate (R01226, EC 2.1.2.11). Catalysed by 3-methyl-2-oxobutanoate hydroxymethyltransferase: panB (EC042_0135).
3. 2-Dehydropantoate <=> (R)-Pantoate. (R)-Pantoate + NADP+ <=> 2-Dehydropantoate + NADPH + H+ (R02472, EC 1.1.1.169). Catalysed by 2-dehydropantoate 2-reductase: panE (EC042_0463).
4. New starting compound: L-Aspartate <=> beta-Alanine. L-Aspartate <=> beta-Alanine + CO2 (R00489, EC 4.1.1.11, 4.1.1.15). Catalysed by aspartate 1-decarboxylase: panD (EC042_0130); glutamate decarboxylase: gadB (EC042_1625), gadA (EC042_3812).
5. (R)-Pantoate + beta-Alanine <=> Pantothenate. ATP + (R)-Pantoate + beta-Alanine <=> AMP + Diphosphate + Pantothenate (R02473, EC 6.3.2.1). Catalysed by pantoate--beta-alanine ligase: panC (EC042_0134).

[Coenzyme A biosynthesis, pantothenate => CoA (module M00120, complete in this genome)]
1. Pantothenate <=> D-4'-Phosphopantothenate. ATP + Pantothenate <=> ADP + D-4'-Phosphopantothenate (R03018, EC 2.7.1.33). Catalysed by type I pantothenate kinase: coaA (EC042_4346).
2. D-4'-Phosphopantothenate <=> (R)-4'-Phosphopantothenoyl-L-cysteine. CTP + D-4'-Phosphopantothenate + L-Cysteine <=> CMP + Diphosphate + (R)-4'-Phosphopantothenoyl-L-cysteine (R04231, EC 6.3.2.5). Catalysed by phosphopantothenoylcysteine decarboxylase / phosphopantothenate---cysteine ligase: coaBC (EC042_3945).
3. (R)-4'-Phosphopantothenoyl-L-cysteine <=> Pantetheine 4'-phosphate. (R)-4'-Phosphopantothenoyl-L-cysteine <=> Pantetheine 4'-phosphate + CO2 (R03269, EC 4.1.1.36). Catalysed by phosphopantothenoylcysteine decarboxylase / phosphopantothenate---cysteine ligase: coaBC.
4. Pantetheine 4'-phosphate <=> Dephospho-CoA. ATP + Pantetheine 4'-phosphate <=> Diphosphate + Dephospho-CoA (R03035, EC 2.7.7.3). Catalysed by pantetheine-phosphate adenylyltransferase: coaD (EC042_3941).
5. Dephospho-CoA <=> CoA. ATP + Dephospho-CoA <=> ADP + CoA (R00130, EC 2.7.1.24). Catalysed by dephospho-CoA kinase: coaE (EC042_0102).

[Biotin biosynthesis, pimeloyl-ACP/CoA => biotin (module M00123, complete in this genome)]
1. Pimeloyl-[acyl-carrier protein] <=> 8-Amino-7-oxononanoate. Pimeloyl-[acyl-carrier protein] + L-Alanine <=> 8-Amino-7-oxononanoate + Acyl-carrier protein + CO2 (R10124, EC 2.3.1.47). Catalysed by 8-amino-7-oxononanoate synthase: bioF (EC042_0859), EC042_3268.
2. New starting compound: Pimeloyl-CoA <=> 8-Amino-7-oxononanoate. Pimeloyl-CoA + L-Alanine <=> 8-Amino-7-oxononanoate + CoA + CO2 (R03210, EC 2.3.1.47). Catalysed by 8-amino-7-oxononanoate synthase: bioF, EC042_3268.
3. 8-Amino-7-oxononanoate <=> 7,8-Diaminononanoate. S-Adenosyl-L-methionine + 8-Amino-7-oxononanoate <=> S-Adenosyl-4-methylthio-2-oxobutanoate + 7,8-Diaminononanoate (R03231, EC 2.6.1.62). Catalysed by adenosylmethionine---8-amino-7-oxononanoate aminotransferase: bioA (EC042_0857).
4. 7,8-Diaminononanoate <=> Dethiobiotin. ATP + 7,8-Diaminononanoate + CO2 <=> ADP + Orthophosphate + Dethiobiotin (R03182, EC 6.3.3.3). Catalysed by dethiobiotin synthetase: bioD (EC042_0861), EC042_1741.
5. Dethiobiotin <=> Biotin. Dethiobiotin + Sulfur donor + 2 S-Adenosyl-L-methionine + 2 e- + 2 H+ <=> Biotin + 2 L-Methionine + 2 5'-Deoxyadenosine (R01078, EC 2.8.1.6). Catalysed by biotin synthase: bioB (EC042_0858).

[Galactonate degradation, De Ley-Doudoroff pathway, galactonate => glycerate-3P (module M00552, complete in this genome)]
1. D-Galactonate <=> 2-Dehydro-3-deoxy-D-galactonate. D-Galactonate <=> 2-Dehydro-3-deoxy-D-galactonate + H2O (R03033, EC 4.2.1.6). Catalysed by galactonate dehydratase: dgoD (EC042_4048).
2. 2-Dehydro-3-deoxy-D-galactonate <=> 2-Dehydro-3-deoxy-6-phospho-D-galactonate. ATP + 2-Dehydro-3-deoxy-D-galactonate <=> ADP + 2-Dehydro-3-deoxy-6-phospho-D-galactonate (R03387, EC 2.7.1.58). Catalysed by 2-dehydro-3-deoxygalactonokinase: dgoK (EC042_4050).
3. 2-Dehydro-3-deoxy-6-phospho-D-galactonate <=> D-Glyceraldehyde 3-phosphate. 2-Dehydro-3-deoxy-6-phospho-D-galactonate <=> Pyruvate + D-Glyceraldehyde 3-phosphate (R01064, EC 4.1.2.21). Catalysed by 2-dehydro-3-deoxyphosphogalactonate aldolase: dgoA (EC042_4049).
4. D-Glyceraldehyde 3-phosphate <=> 3-Phospho-D-glyceroyl phosphate. Reaction R01061 (gapC, gapA), as in step 6 of module M00001.
5. 3-Phospho-D-glyceroyl phosphate <=> 3-Phospho-D-glycerate. Reaction R01512 (pgk), as in step 7 of module M00001.

[Dissimilatory nitrate reduction, nitrate => ammonia (module M00530, complete in this genome)]
1. Nitrate <=> Nitrite. Nitrite + Acceptor + H2O <=> Nitrate + Reduced acceptor (R00798, EC 1.7.99.-). Catalysed by nitrate reductase / nitrite oxidoreductase, alpha subunit: narG (EC042_1282), narZ (EC042_1597); nitrate reductase / nitrite oxidoreductase, beta subunit: narH (EC042_1283), narY (EC042_1596); nitrate reductase gamma subunit: narI (EC042_1285), narV (EC042_1594); nitrate reductase (cytochrome): napA (EC042_2447); nitrate reductase (cytochrome), electron transfer subunit: napB (EC042_2444). Alternatively: Nitrate + Hydroquinone <=> Nitrite + Quinone + H2O (R09497, EC 1.7.5.1). Catalysed by nitrate reductase / nitrite oxidoreductase, alpha subunit: narG, narZ; nitrate reductase / nitrite oxidoreductase, beta subunit: narH, narY; nitrate reductase gamma subunit: narI, narV. Alternatively: 2 Ferrocytochrome + Nitrate <=> 2 Ferricytochrome + Nitrite + H2O (R03071, EC 1.9.6.1). Catalysed by nitrate reductase (cytochrome): napA.
2. Nitrite <=> Ammonia. Ammonia + 3 NAD+ + 2 H2O <=> Nitrite + 3 NADH + 3 H+ (R00787, EC 1.7.1.15). Catalysed by nitrite reductase (NADH) large subunit: nirB (EC042_3627); nitrite reductase (NADH) small subunit: nirD (EC042_3628). Alternatively: Ammonia + 2 H2O + 6 Ferricytochrome c <=> Nitrite + 6 Ferrocytochrome c + 6 H+ (R05712, EC 1.7.2.2). Catalysed by nitrite reductase (cytochrome c-552): nrfA (EC042_4441).

[Galacturonate degradation, bacteria, galacturonate => pyruvate + glyceraldehyde-3P (module M00631, complete in this genome)]
1. D-Galacturonate <=> D-Tagaturonate (R01983, EC 5.3.1.12). Catalysed by glucuronate isomerase: uxaC.
2. D-Tagaturonate <=> D-Altronate. D-Altronate + NAD+ <=> D-Tagaturonate + NADH + H+ (R02555, EC 1.1.1.58). Catalysed by tagaturonate reductase: uxaB (EC042_1654).
3. D-Altronate <=> 2-Dehydro-3-deoxy-D-gluconate. D-Altronate <=> 2-Dehydro-3-deoxy-D-gluconate + H2O (R01540, EC 4.2.1.7). Catalysed by altronate hydrolase: uxaA (EC042_3385), EC042_4657.
4. 2-Dehydro-3-deoxy-D-gluconate <=> 2-Dehydro-3-deoxy-6-phospho-D-gluconate. Reaction R01541 (kdgK), as in step 4 of module M00061.
5. 2-Dehydro-3-deoxy-6-phospho-D-gluconate <=> Pyruvate + D-Glyceraldehyde 3-phosphate. Reaction R05605 (eda), as in step 5 of module M00061.

[Arginine succinyltransferase pathway, arginine => glutamate (module M00879, complete in this genome)]
1. L-Arginine <=> N2-Succinyl-L-arginine. Succinyl-CoA + L-Arginine <=> CoA + N2-Succinyl-L-arginine (R00832, EC 2.3.1.109). Catalysed by arginine N-succinyltransferase: astA (EC042_1912).
2. N2-Succinyl-L-arginine <=> N2-Succinyl-L-ornithine. N2-Succinyl-L-arginine + 2 H2O <=> N2-Succinyl-L-ornithine + CO2 + 2 Ammonia (R04189, EC 3.5.3.23). Catalysed by succinylarginine dihydrolase: astB (EC042_1910).
3. N2-Succinyl-L-ornithine <=> N-Succinyl-L-glutamate 5-semialdehyde. N2-Succinyl-L-ornithine + 2-Oxoglutarate <=> N-Succinyl-L-glutamate 5-semialdehyde + L-Glutamate (R04217, EC 2.6.1.81). Catalysed by succinylornithine aminotransferase: astC (EC042_1913).
4. N-Succinyl-L-glutamate 5-semialdehyde <=> N-Succinyl-L-glutamate. N-Succinyl-L-glutamate 5-semialdehyde + NAD+ + H2O <=> N-Succinyl-L-glutamate + NADH + H+ (R05049, EC 1.2.1.71). Catalysed by succinylglutamic semialdehyde dehydrogenase: astD (EC042_1911).
5. N-Succinyl-L-glutamate <=> L-Glutamate. N-Succinyl-L-glutamate + H2O <=> L-Glutamate + Succinate (R00411, EC 3.5.1.96). Catalysed by succinylglutamate desuccinylase: astE (EC042_1909).

[Molybdenum cofactor biosynthesis, GTP => molybdenum cofactor (module M00880, complete in this genome)]
1. GTP <=> (8S)-3',8-Cyclo-7,8-dihydroguanosine 5'-triphosphate. GTP + S-Adenosyl-L-methionine + Reduced acceptor <=> (8S)-3',8-Cyclo-7,8-dihydroguanosine 5'-triphosphate + 5'-Deoxyadenosine + L-Methionine + Acceptor (R09394, EC 4.1.99.22). Catalysed by GTP 3',8-cyclase: moaA (EC042_0864).
2. (8S)-3',8-Cyclo-7,8-dihydroguanosine 5'-triphosphate <=> Precursor Z. (8S)-3',8-Cyclo-7,8-dihydroguanosine 5'-triphosphate + H2O <=> Precursor Z + Diphosphate (R11372, EC 4.6.1.17). Catalysed by cyclic pyranopterin monophosphate synthase: moaC (EC042_0867).
3. Precursor Z <=> Molybdopterin. Precursor Z + 2 Thiocarboxy-[sulfur-carrier protein] <=> Molybdopterin + 2 Sulfur-carrier protein (R09395, EC 2.8.1.12). Catalysed by molybdopterin synthase catalytic subunit: moaE (EC042_0869).
4. Molybdopterin <=> Adenylated molybdopterin. ATP + Molybdopterin <=> Diphosphate + Adenylated molybdopterin (R09726, EC 2.7.7.75). Catalysed by molybdopterin adenylyltransferase: moaB (EC042_0865); molybdopterin adenylyltransferase: mog (EC042_0010).
5. Adenylated molybdopterin <=> Molybdoenzyme molybdenum cofactor. Adenylated molybdopterin + Molybdate <=> Molybdoenzyme molybdenum cofactor + AMP + H2O (R09735, EC 2.10.1.1). Catalysed by molybdopterin molybdotransferase: moeA (EC042_0916).

[Pyrimidine degradation, uracil => 3-hydroxypropanoate (module M00939, complete in this genome)]
1. Uracil <=> (Z)-3-Ureidoacrylate peracid. Uracil + Reduced FMN + Oxygen <=> (Z)-3-Ureidoacrylate peracid + FMN (R09936, EC 1.14.99.46). Catalysed by pyrimidine oxygenase: rutA (EC042_1087); flavin reductase: rutF (EC042_1082).
2. (Z)-3-Ureidoacrylate peracid <=> (Z)-3-Peroxyaminoacrylate. (Z)-3-Ureidoacrylate peracid + H2O <=> (Z)-3-Peroxyaminoacrylate + Carbamate (R09947, EC 3.5.1.110). Catalysed by ureidoacrylate peracid hydrolase: rutB (EC042_1086).
3. (Z)-3-Peroxyaminoacrylate <=> Aminoacrylate (R09982). Catalysed by aminoacrylate peracid reductase: rutC (EC042_1085).
4. Aminoacrylate <=> 3-Oxopropanoate. Aminoacrylate + H2O <=> 3-Oxopropanoate + Ammonia (R09983, EC 3.5.1.-). Catalysed by aminoacrylate hydrolase: rutD (EC042_1084).
5. 3-Oxopropanoate <=> 3-Hydroxypropanoate. 3-Hydroxypropanoate + NADP+ <=> 3-Oxopropanoate + NADPH + H+ (R09289, EC 1.1.1.-). Catalysed by 3-hydroxypropanoate dehydrogenase: rutE (EC042_1083); 3-hydroxy acid dehydrogenase / malonic semialdehyde reductase: ydfG (EC042_1671).

[GABA (gamma-Aminobutyrate) shunt (module M00027, complete in this genome)]
1. L-Glutamate <=> 4-Aminobutanoate. L-Glutamate <=> 4-Aminobutanoate + CO2 (R00261, EC 4.1.1.15). Catalysed by glutamate decarboxylase: gadB, gadA.
2. 4-Aminobutanoate <=> Succinate semialdehyde. 4-Aminobutanoate + 2-Oxoglutarate <=> Succinate semialdehyde + L-Glutamate (R01648, EC 2.6.1.19). Catalysed by 4-aminobutyrate aminotransferase: puuE (EC042_1430); 4-aminobutyrate aminotransferase / (S)-3-amino-2-methylpropionate transaminase / 5-aminovalerate transaminase: gabT.
3. Succinate semialdehyde <=> Succinate. Succinate semialdehyde + NAD+ + H2O <=> Succinate + NADH + H+ (R00713, EC 1.2.1.16, 1.2.1.24). Catalysed by succinate-semialdehyde dehydrogenase / glutarate-semialdehyde dehydrogenase: gabD; succinate-semialdehyde dehydrogenase: EC042_1658. Alternatively: Succinate semialdehyde + NADP+ + H2O <=> Succinate + NADPH + H+ (R00714, EC 1.2.1.16, 1.2.1.79). Catalysed by succinate-semialdehyde dehydrogenase / glutarate-semialdehyde dehydrogenase: gabD; succinate-semialdehyde dehydrogenase: EC042_1658.

[Polyamine biosynthesis, arginine => agmatine => putrescine => spermidine (module M00133, complete in this genome)]
1. L-Arginine <=> Agmatine. L-Arginine <=> Agmatine + CO2 (R00566, EC 4.1.1.19). Catalysed by arginine decarboxylase: adiA (EC042_4483); arginine decarboxylase: speA (EC042_3147).
2. Agmatine <=> Putrescine. Agmatine + H2O <=> Putrescine + Urea (R01157, EC 3.5.3.11). Catalysed by agmatinase: speB (EC042_3146).
3. New starting compound: S-Adenosyl-L-methionine <=> S-Adenosylmethioninamine. S-Adenosyl-L-methionine + H+ <=> S-Adenosylmethioninamine + CO2 (R00178, EC 4.1.1.50). Catalysed by S-adenosylmethionine decarboxylase: speD (EC042_0119).
4. S-Adenosylmethioninamine + Putrescine <=> Spermidine. S-Adenosylmethioninamine + Putrescine <=> 5'-Methylthioadenosine + Spermidine (R01920, EC 2.5.1.16). Catalysed by spermidine synthase: speE (EC042_0120).

[CMP-KDO biosynthesis, ribulose-5P => CMP-KDO (module M00063, complete in this genome)]
1. D-Ribulose 5-phosphate <=> D-Arabinose 5-phosphate. D-Arabinose 5-phosphate <=> D-Ribulose 5-phosphate (R01530, EC 5.3.1.13). Catalysed by arabinose-5-phosphate isomerase: kpsF (EC042_3230), kdsD (EC042_3487).
2. D-Arabinose 5-phosphate <=> 3-Deoxy-D-manno-octulosonate 8-phosphate. 3-Deoxy-D-manno-octulosonate 8-phosphate + Orthophosphate <=> Phosphoenolpyruvate + D-Arabinose 5-phosphate + H2O (R03254, EC 2.5.1.55). Catalysed by 2-dehydro-3-deoxyphosphooctonate aldolase (KDO 8-P synthase): kdsA (EC042_1272).
3. 3-Deoxy-D-manno-octulosonate 8-phosphate <=> 3-Deoxy-D-manno-octulosonate. 3-Deoxy-D-manno-octulosonate 8-phosphate + H2O <=> 3-Deoxy-D-manno-octulosonate + Orthophosphate (R03350, EC 3.1.3.45). Catalysed by 3-deoxy-D-manno-octulosonate 8-phosphate phosphatase (KDO 8-P phosphatase): kdsC (EC042_3488).
4. 3-Deoxy-D-manno-octulosonate <=> CMP-3-deoxy-D-manno-octulosonate. CTP + 3-Deoxy-D-manno-octulosonate <=> Diphosphate + CMP-3-deoxy-D-manno-octulosonate (R03351, EC 2.7.7.38). Catalysed by 3-deoxy-manno-octulosonate cytidylyltransferase (CMP-KDO synthetase): kdsB (EC042_1008), kpsU (EC042_3233).

[Assimilatory sulfate reduction, sulfate => H2S (module M00176, complete in this genome)]
1. Sulfate <=> Adenylyl sulfate. ATP + Sulfate <=> Diphosphate + Adenylyl sulfate (R00529, EC 2.7.7.4). Catalysed by sulfate adenylyltransferase subunit 1: cysN (EC042_2945); sulfate adenylyltransferase subunit 2: cysD (EC042_2946).
2. Adenylyl sulfate <=> 3'-Phosphoadenylyl sulfate. ATP + Adenylyl sulfate <=> ADP + 3'-Phosphoadenylyl sulfate (R00509, EC 2.7.1.25). Catalysed by adenylylsulfate kinase: cysC (EC042_2944).
3. 3'-Phosphoadenylyl sulfate <=> Sulfite. Thioredoxin + 3'-Phosphoadenylyl sulfate <=> Thioredoxin disulfide + Sulfite + Adenosine 3',5'-bisphosphate (R02021, EC 1.8.4.8). Catalysed by phosphoadenosine phosphosulfate reductase: cysH (EC042_2957).
4. Sulfite <=> Hydrogen sulfide. Hydrogen sulfide + 3 NADP+ + 3 H2O <=> Sulfite + 3 NADPH + 3 H+ (R00858, EC 1.8.1.2). Catalysed by sulfite reductase (NADPH) flavoprotein alpha-component: cysJ (EC042_2959); sulfite reductase (NADPH) hemoprotein beta-component: cysI (EC042_2958).

[Glycine cleavage system (module M00621, complete in this genome)]
1. Glycine + Lipoylprotein <=> [Protein]-S8-aminomethyldihydrolipoyllysine + CO2 (R03425, EC 1.4.4.2). Catalysed by glycine cleavage system P protein (glycine dehydrogenase): gcvP (EC042_3114).
2. [Protein]-S8-aminomethyldihydrolipoyllysine + Tetrahydrofolate <=> Dihydrolipoylprotein + 5,10-Methylenetetrahydrofolate + Ammonia (R04125, EC 2.1.2.10). Catalysed by glycine cleavage system T protein (aminomethyltransferase): gcvT (EC042_3116).
3. Dihydrolipoylprotein <=> Lipoylprotein. Dihydrolipoylprotein + NAD+ <=> Lipoylprotein + NADH + H+ (R03815, EC 1.8.1.4). Catalysed by dihydrolipoyl dehydrogenase: lpdA.
4. From the substrate of step 2: Glycine + Tetrahydrofolate <=> Ammonia + 5,10-Methylenetetrahydrofolate. Glycine + Tetrahydrofolate + NAD+ <=> 5,10-Methylenetetrahydrofolate + Ammonia + CO2 + NADH + H+ (R01221, EC 1.4.1.27). Catalysed by glycine cleavage system P protein (glycine dehydrogenase): gcvP; dihydrolipoyl dehydrogenase: lpdA; glycine cleavage system T protein (aminomethyltransferase): gcvT; glycine cleavage system H protein: gcvH (EC042_3115).

[Galactose degradation, Leloir pathway, galactose => alpha-D-glucose-1P (module M00632, complete in this genome)]
1. D-Galactose <=> alpha-D-Galactose (R10619, EC 5.1.3.3). Catalysed by aldose 1-epimerase: galM (EC042_0776), EC042_4253.
2. alpha-D-Galactose <=> alpha-D-Galactose 1-phosphate. ATP + alpha-D-Galactose <=> ADP + alpha-D-Galactose 1-phosphate (R01092, EC 2.7.1.6). Catalysed by galactokinase: galK (EC042_0777).
3. alpha-D-Galactose 1-phosphate + UDP-glucose <=> UDP-alpha-D-galactose + D-Glucose 1-phosphate. UDP-glucose + alpha-D-Galactose 1-phosphate <=> D-Glucose 1-phosphate + UDP-alpha-D-galactose (R00955, EC 2.7.7.12). Catalysed by UDPglucose--hexose-1-phosphate uridylyltransferase: galT (EC042_0778).
4. UDP-alpha-D-galactose <=> UDP-glucose. UDP-glucose <=> UDP-alpha-D-galactose (R00291, EC 5.1.3.2). Catalysed by UDP-glucose 4-epimerase: galE (EC042_0779).

[Leucine biosynthesis, 2-oxoisovalerate => 2-oxoisocaproate (module M00432, complete in this genome)]
1. 3-Methyl-2-oxobutanoic acid + Acetyl-CoA <=> alpha-Isopropylmalate. alpha-Isopropylmalate + CoA <=> Acetyl-CoA + 3-Methyl-2-oxobutanoic acid + H2O (R01213, EC 2.3.3.13). Catalysed by 2-isopropylmalate synthase: leuA (EC042_0077).
2. alpha-Isopropylmalate => (2R,3S)-3-Isopropylmalate. alpha-Isopropylmalate <=> 2-Isopropylmaleate + H2O (R03968, EC 4.2.1.33). Catalysed by 3-isopropylmalate/(R)-2-methylmalate dehydratase large subunit: leuC (EC042_0075); 3-isopropylmalate/(R)-2-methylmalate dehydratase small subunit: leuD (EC042_0074). Then: (2R,3S)-3-Isopropylmalate <=> 2-Isopropylmaleate + H2O (R04001, EC 4.2.1.33). Catalysed by 3-isopropylmalate/(R)-2-methylmalate dehydratase large subunit: leuC; 3-isopropylmalate/(R)-2-methylmalate dehydratase small subunit: leuD.
3. (2R,3S)-3-Isopropylmalate <=> 4-Methyl-2-oxopentanoate. (2R,3S)-3-Isopropylmalate + NAD+ <=> (2S)-2-Isopropyl-3-oxosuccinate + NADH + H+ (R04426, EC 1.1.1.85). Catalysed by 3-isopropylmalate dehydrogenase: leuB (EC042_0076). Then: 4-Methyl-2-oxopentanoate + CO2 <=> (2S)-2-Isopropyl-3-oxosuccinate (R01652). Non-enzymatic.

[Fatty acid biosynthesis, initiation (module M00082, complete in this genome)]
1. Acetyl-CoA <=> Malonyl-CoA. ATP + Acetyl-CoA + HCO3- <=> ADP + Orthophosphate + Malonyl-CoA (R00742, EC 6.4.1.2). Catalysed by acetyl-CoA carboxylase, biotin carboxylase subunit: accC (EC042_3539); acetyl-CoA carboxylase carboxyl transferase subunit alpha: accA (EC042_0183); acetyl-CoA carboxylase carboxyl transferase subunit beta: accD (EC042_2557); acetyl-CoA carboxylase biotin carboxyl carrier protein: accB (EC042_3538).
2. Malonyl-CoA <=> Malonyl-[acyl-carrier protein]. Malonyl-CoA + Acyl-carrier protein <=> CoA + Malonyl-[acyl-carrier protein] (R01626, EC 2.3.1.39). Catalysed by [acyl-carrier-protein] S-malonyltransferase: fabD (EC042_1162).
3. From the substrate of step 1: Acetyl-CoA <=> Acetyl-[acyl-carrier protein]. Reaction R01624. No gene is listed for this step.
4. Acetyl-[acyl-carrier protein] + Malonyl-[acyl-carrier protein] <=> Acetoacetyl-[acp]. Reaction R04355 (fabB, EC042_3751, fabF, EC042_3754), as in step 1 of module M00083.
Alternative to steps 3-4: Acetyl-CoA + Malonyl-[acyl-carrier protein] <=> Acetoacetyl-[acp]. Acetyl-CoA + Malonyl-[acyl-carrier protein] <=> Acetoacetyl-[acp] + CoA + CO2 (R10707, EC 2.3.1.180). Catalysed by 3-oxoacyl-[acyl-carrier-protein] synthase III: fabH (EC042_1161).

[Pyruvate oxidation, pyruvate => acetyl-CoA (module M00307, complete in this genome)]
1. Pyruvate + Thiamin diphosphate => 2-(alpha-Hydroxyethyl)thiamine diphosphate. Pyruvate + Thiamin diphosphate <=> 2-(alpha-Hydroxyethyl)thiamine diphosphate + CO2 (R00014, EC 1.2.4.1, 2.2.1.6). Catalysed by pyruvate dehydrogenase E1 component: aceE (EC042_0113); acetolactate synthase I/II/III large subunit: ilvI, ilvB, ilvG; acetolactate synthase I/III small subunit: ilvH, ilvN, EC042_4756A; acetolactate synthase II small subunit: ilvM.
2. 2-(alpha-Hydroxyethyl)thiamine diphosphate + Enzyme N6-(lipoyl)lysine <=> [Dihydrolipoyllysine-residue acetyltransferase] S-acetyldihydrolipoyllysine + Thiamin diphosphate (R03270, EC 1.2.4.1). Catalysed by pyruvate dehydrogenase E1 component: aceE.
3. [Dihydrolipoyllysine-residue acetyltransferase] S-acetyldihydrolipoyllysine => Acetyl-CoA + Enzyme N6-(dihydrolipoyl)lysine. Acetyl-CoA + Enzyme N6-(dihydrolipoyl)lysine <=> CoA + [Dihydrolipoyllysine-residue acetyltransferase] S-acetyldihydrolipoyllysine (R02569, EC 2.3.1.12). Catalysed by pyruvate dehydrogenase E2 component (dihydrolipoyllysine-residue acetyltransferase): aceF (EC042_0114).
